One subsystem of 2702.165 (emmamglass/bacterialvaginosis_interactions), a genome-scale metabolic model of Gardnerella vaginalis: 3 reactions and 3 genes.
The model file names no subsystems; reactions are grouped by the subsystem or pathway that their identifiers have in BiGG, VMH, KEGG or MetaCyc, so a group may be only a fragment of its pathway.
Identifiers like vei:Veis_0353 are KEGG genes, often of other species, which seem to stand in for this genome's matching genes.

- Benzamide + H2O => Benzoate + NH3 in the cytosol. Acylamide aminohydrolase (EC 3.5.1.4), encoded by vei:Veis_0353 or lagg:B0E33_10030.
- Nitrobenzol + NADPH + H+ <=> Nitrosobenzene + H2O + NADP in the cytosol. nitrosobenzene:NADP+ oxidoreductase (EC 1.7.1.-), encoded by ag:AAK26512.
- NADPH + H+ + Nitrosobenzene <=> N-Hydroxyarylamine + NADP in the cytosol. hydroxylaminobenzene:NADP+ oxidoreductase (EC 1.7.1.-), encoded by ag:AAK26512.

Subsystem: Aminobenzoate degradation